# Biosynthesis of cofactors - Campylobacter jejuni 32488
KEGG pathway cjz01240
Organism: Campylobacter jejuni 32488 (Prokaryotes > Bacteria > Campylobacterota > Campylobacter)
Genes are placed on KEGG's reference pathway by orthology. The organism may not use every step.
Class: Pathway map

## Heme biosynthesis, plants and bacteria, glutamate => heme (module M00121, complete in this genome)
(1) L-Glutamate => L-Glutamyl-tRNA(Glu). tRNA(Glu) + L-Glutamate + ATP <=> L-Glutamyl-tRNA(Glu) + Diphosphate + AMP (R05578, EC 6.1.1.17). Catalysed by glutamyl-tRNA synthetase: M635_02135, M635_08510.
(2) L-Glutamyl-tRNA(Glu) => (S)-4-Amino-5-oxopentanoate. L-Glutamyl-tRNA(Glu) + NADPH + H+ <=> (S)-4-Amino-5-oxopentanoate + tRNA(Glu) + NADP+ (R04109, EC 1.2.1.70). Catalysed by glutamyl-tRNA reductase: M635_07055.
(3) (S)-4-Amino-5-oxopentanoate => 5-Aminolevulinate. 5-Aminolevulinate <=> (S)-4-Amino-5-oxopentanoate (R02272, EC 5.4.3.8). Catalysed by glutamate-1-semialdehyde 2,1-aminomutase: M635_08550.
(4) 5-Aminolevulinate => Porphobilinogen. 2 5-Aminolevulinate <=> Porphobilinogen + 2 H2O (R00036, EC 4.2.1.24). Catalysed by porphobilinogen synthase: M635_00440.
(5) Porphobilinogen => Hydroxymethylbilane. 4 Porphobilinogen + H2O <=> Hydroxymethylbilane + 4 Ammonia (R00084, EC 2.5.1.61). Catalysed by hydroxymethylbilane synthase: M635_07070.
(6) Hydroxymethylbilane => Uroporphyrinogen III. Hydroxymethylbilane <=> Uroporphyrinogen III + H2O (R03165, EC 4.2.1.75). Catalysed by uroporphyrinogen-III synthase: M635_01105.
(7) Uroporphyrinogen III => Coproporphyrinogen III. Uroporphyrinogen III <=> Coproporphyrinogen III + 4 CO2 (R03197, EC 4.1.1.37). Catalysed by uroporphyrinogen decarboxylase: M635_01910.
(8) Coproporphyrinogen III => Protoporphyrinogen IX. Coproporphyrinogen III + 2 S-Adenosyl-L-methionine <=> Protoporphyrinogen IX + 2 CO2 + 2 L-Methionine + 2 5'-Deoxyadenosine (R06895, EC 1.3.98.3). Catalysed by oxygen-independent coproporphyrinogen III oxidase: M635_00425.
(9) Protoporphyrinogen IX => Protoporphyrin. Protoporphyrinogen IX + 3 Acceptor <=> Protoporphyrin + 3 Reduced acceptor (R12605, EC 1.3.99.-). Catalysed by protoporphyrinogen IX oxidase: M635_06115.
(10) Protoporphyrin => Heme. Protoporphyrin + Fe2+ <=> Heme + 2 H+ (R00310, EC 4.98.1.1). Catalysed by protoporphyrin/coproporphyrin ferrochelatase: M635_06880.

## Pimeloyl-ACP biosynthesis, BioC-BioH pathway, malonyl-ACP => pimeloyl-ACP (module M00572, complete in this genome)
(1) Malonyl-[acyl-carrier protein] => Malonyl-[acp] methyl ester. S-Adenosyl-L-methionine + Malonyl-[acyl-carrier protein] <=> S-Adenosyl-L-homocysteine + Malonyl-[acp] methyl ester (R09543, EC 2.1.1.197). Catalysed by malonyl-CoA O-methyltransferase: M635_05820.
(2) Malonyl-[acp] methyl ester => 3-Ketoglutaryl-[acp] methyl ester. Malonyl-[acp] methyl ester + Malonyl-[acyl-carrier protein] <=> 3-Ketoglutaryl-[acp] methyl ester + CO2 + Acyl-carrier protein (R10115, EC 2.3.1.179). Catalysed by 3-oxoacyl-[acyl-carrier-protein] synthase II: M635_06555.
(3) 3-Ketoglutaryl-[acp] methyl ester => 3-Hydroxyglutaryl-[acp] methyl ester. 3-Ketoglutaryl-[acp] methyl ester + NADPH + H+ <=> 3-Hydroxyglutaryl-[acp] methyl ester + NADP+ (R10116, EC 1.1.1.100). Catalysed by 3-oxoacyl-[acyl-carrier protein] reductase: M635_06520.
(4) 3-Hydroxyglutaryl-[acp] methyl ester => Enoylglutaryl-[acp] methyl ester. 3-Hydroxyglutaryl-[acp] methyl ester <=> Enoylglutaryl-[acp] methyl ester + H2O (R10117, EC 4.2.1.59). Catalysed by 3-hydroxyacyl-[acyl-carrier-protein] dehydratase: M635_05645.
(5) Enoylglutaryl-[acp] methyl ester => Glutaryl-[acp] methyl ester. Enoylglutaryl-[acp] methyl ester + NADPH + H+ <=> Glutaryl-[acp] methyl ester + NADP+ (R10118, EC 1.3.1.10). Catalysed by enoyl-[acyl-carrier protein] reductase I: M635_02675.
(6) Glutaryl-[acp] methyl ester => 3-Ketopimeloyl-[acp] methyl ester. Glutaryl-[acp] methyl ester + Malonyl-[acyl-carrier protein] <=> 3-Ketopimeloyl-[acp] methyl ester + CO2 + Acyl-carrier protein (R10119, EC 2.3.1.179). Catalysed by 3-oxoacyl-[acyl-carrier-protein] synthase II: M635_06555.
(7) 3-Ketopimeloyl-[acp] methyl ester => 3-Hydroxypimeloyl-[acp] methyl ester. 3-Ketopimeloyl-[acp] methyl ester + NADPH + H+ <=> 3-Hydroxypimeloyl-[acp] methyl ester + NADP+ (R10120, EC 1.1.1.100). Catalysed by 3-oxoacyl-[acyl-carrier protein] reductase: M635_06520.
(8) 3-Hydroxypimeloyl-[acp] methyl ester => Enoylpimeloyl-[acp] methyl ester. 3-Hydroxypimeloyl-[acp] methyl ester <=> Enoylpimeloyl-[acp] methyl ester + H2O (R10121, EC 4.2.1.59). Catalysed by 3-hydroxyacyl-[acyl-carrier-protein] dehydratase: M635_05645.
(9) Enoylpimeloyl-[acp] methyl ester => Pimeloyl-[acyl-carrier protein] methyl ester. Enoylpimeloyl-[acp] methyl ester + NADPH + H+ <=> Pimeloyl-[acyl-carrier protein] methyl ester + NADP+ (R10122, EC 1.3.1.10). Catalysed by enoyl-[acyl-carrier protein] reductase I: M635_02675.
(10) Pimeloyl-[acyl-carrier protein] methyl ester => Pimeloyl-[acyl-carrier protein]. Pimeloyl-[acyl-carrier protein] methyl ester + H2O <=> Pimeloyl-[acyl-carrier protein] + Methanol (R09725, EC 3.1.1.85). Catalysed by pimeloyl-[acyl-carrier protein] methyl ester esterase: M635_05825.

## Pyrimidine ribonucleotide biosynthesis, UMP => UDP/UTP,CDP/CTP (module M00052, complete in this genome)
(1) UMP <=> UDP. ATP + UMP <=> ADP + UDP (R00158, EC 2.7.4.22). Catalysed by uridylate kinase: pyrH (M635_02060).
(2) UDP <=> UTP. ATP + UDP <=> ADP + UTP (R00156, EC 2.7.4.6). Catalysed by nucleoside-diphosphate kinase: ndk (M635_05960).
(3) UTP => CTP. ATP + UTP + Ammonia <=> ADP + Orthophosphate + CTP (R00571, EC 6.3.4.2). Catalysed by CTP synthase: pyrG (M635_04495). Alternatively: ATP + UTP + L-Glutamine + H2O <=> ADP + Orthophosphate + CTP + L-Glutamate (R00573, EC 6.3.4.2). Catalysed by CTP synthase: pyrG.
(4) CTP <=> CDP. ATP + CDP <=> ADP + CTP (R00570, EC 2.7.4.6). Catalysed by nucleoside-diphosphate kinase: ndk.

## Coenzyme A biosynthesis, pantothenate => CoA (module M00120, complete in this genome)
(1) Pantothenate => D-4'-Phosphopantothenate. ATP + Pantothenate <=> ADP + D-4'-Phosphopantothenate (R03018, EC 2.7.1.33). Catalysed by type III pantothenate kinase: M635_06280.
(2) D-4'-Phosphopantothenate => (R)-4'-Phosphopantothenoyl-L-cysteine. CTP + D-4'-Phosphopantothenate + L-Cysteine <=> CMP + Diphosphate + (R)-4'-Phosphopantothenoyl-L-cysteine (R04231, EC 6.3.2.5). Catalysed by phosphopantothenoylcysteine decarboxylase / phosphopantothenate---cysteine ligase: M635_08395.
(3) (R)-4'-Phosphopantothenoyl-L-cysteine => Pantetheine 4'-phosphate. (R)-4'-Phosphopantothenoyl-L-cysteine <=> Pantetheine 4'-phosphate + CO2 (R03269, EC 4.1.1.36). Catalysed by phosphopantothenoylcysteine decarboxylase / phosphopantothenate---cysteine ligase: M635_08395.
(4) Pantetheine 4'-phosphate => Dephospho-CoA. ATP + Pantetheine 4'-phosphate <=> Diphosphate + Dephospho-CoA (R03035, EC 2.7.7.3). Catalysed by pantetheine-phosphate adenylyltransferase: M635_08140.
(5) Dephospho-CoA => CoA. ATP + Dephospho-CoA <=> ADP + CoA (R00130, EC 2.7.1.24). Catalysed by dephospho-CoA kinase: M635_03315.

## Biotin biosynthesis, pimeloyl-ACP/CoA => biotin (module M00123, complete in this genome)
(1) Pimeloyl-[acyl-carrier protein] => 8-Amino-7-oxononanoate. Pimeloyl-[acyl-carrier protein] + L-Alanine <=> 8-Amino-7-oxononanoate + Acyl-carrier protein + CO2 (R10124, EC 2.3.1.47). Catalysed by 8-amino-7-oxononanoate synthase: M635_05830.
(2) New starting compound: Pimeloyl-CoA => 8-Amino-7-oxononanoate. Pimeloyl-CoA + L-Alanine <=> 8-Amino-7-oxononanoate + CoA + CO2 (R03210, EC 2.3.1.47). Catalysed by 8-amino-7-oxononanoate synthase: M635_05830.
(3) 8-Amino-7-oxononanoate => 7,8-Diaminononanoate. S-Adenosyl-L-methionine + 8-Amino-7-oxononanoate <=> S-Adenosyl-4-methylthio-2-oxobutanoate + 7,8-Diaminononanoate (R03231, EC 2.6.1.62). Catalysed by adenosylmethionine---8-amino-7-oxononanoate aminotransferase: M635_05835.
(4) 7,8-Diaminononanoate => Dethiobiotin. ATP + 7,8-Diaminononanoate + CO2 <=> ADP + Orthophosphate + Dethiobiotin (R03182, EC 6.3.3.3). Catalysed by dethiobiotin synthetase: M635_05840.
(5) Dethiobiotin => Biotin. Dethiobiotin + Sulfur donor + 2 S-Adenosyl-L-methionine + 2 e- + 2 H+ <=> Biotin + 2 L-Methionine + 2 5'-Deoxyadenosine (R01078, EC 2.8.1.6). Catalysed by biotin synthase: M635_04120.

## Molybdenum cofactor biosynthesis, GTP => molybdenum cofactor (module M00880, complete in this genome)
(1) GTP => (8S)-3',8-Cyclo-7,8-dihydroguanosine 5'-triphosphate. GTP + S-Adenosyl-L-methionine + Reduced acceptor <=> (8S)-3',8-Cyclo-7,8-dihydroguanosine 5'-triphosphate + 5'-Deoxyadenosine + L-Methionine + Acceptor (R09394, EC 4.1.99.22). Catalysed by GTP 3',8-cyclase: M635_05145.
(2) (8S)-3',8-Cyclo-7,8-dihydroguanosine 5'-triphosphate => Precursor Z. (8S)-3',8-Cyclo-7,8-dihydroguanosine 5'-triphosphate + H2O <=> Precursor Z + Diphosphate (R11372, EC 4.6.1.17). Catalysed by cyclic pyranopterin monophosphate synthase: M635_05540.
(3) Precursor Z => Molybdopterin. Precursor Z + 2 Thiocarboxy-[sulfur-carrier protein] <=> Molybdopterin + 2 Sulfur-carrier protein (R09395, EC 2.8.1.12). Catalysed by molybdopterin synthase catalytic subunit: M635_03285.
(4) Molybdopterin => Adenylated molybdopterin. ATP + Molybdopterin <=> Diphosphate + Adenylated molybdopterin (R09726, EC 2.7.7.75). Catalysed by molybdopterin adenylyltransferase: M635_07955.
(5) Adenylated molybdopterin => Molybdoenzyme molybdenum cofactor. Adenylated molybdopterin + Molybdate <=> Molybdoenzyme molybdenum cofactor + AMP + H2O (R09735, EC 2.10.1.1). Catalysed by molybdopterin molybdotransferase: M635_03290, M635_08570.

## Menaquinone biosynthesis, modified futalosine pathway (module M00931, complete in this genome)
(1) Chorismate => 3-[(1-Carboxyvinyl)oxy]benzoate. Chorismate <=> 3-[(1-Carboxyvinyl)oxy]benzoate + H2O (R10666, EC 4.2.1.151). Catalysed by chorismate dehydratase: M635_02120.
(2) 3-[(1-Carboxyvinyl)oxy]benzoate => 6-Amino-6-deoxyfutalosine. S-Adenosyl-L-methionine + 3-[(1-Carboxyvinyl)oxy]benzoate + H2O <=> 6-Amino-6-deoxyfutalosine + L-Methionine + HCO3- (R10667, EC 2.5.1.120). Catalysed by aminodeoxyfutalosine synthase: M635_02540.
(3) 6-Amino-6-deoxyfutalosine => Dehypoxanthine futalosine. 6-Amino-6-deoxyfutalosine + H2O <=> Dehypoxanthine futalosine + Adenine (R10668, EC 3.2.2.30). Catalysed by adenosylhomocysteine/aminodeoxyfutalosine nucleosidase: M635_04930.
(4) Dehypoxanthine futalosine => Cyclic dehypoxanthine futalosine. Dehypoxanthine futalosine + S-Adenosyl-L-methionine <=> Cyclic dehypoxanthine futalosine + 5'-Deoxyadenosine + L-Methionine (R08588, EC 1.21.98.1). Catalysed by cyclic dehypoxanthinyl futalosine synthase: M635_06645.
(5) Cyclic dehypoxanthine futalosine => 1,4-Dihydroxy-6-naphthoate. Cyclic dehypoxanthine futalosine <=> 1,4-Dihydroxy-6-naphthoate + Glycerone (R08589, EC 4.1.99.29). Catalysed by 5,8-dihydroxy-2-naphthoate synthase: M635_04080.

## Adenine ribonucleotide biosynthesis, IMP => ADP,ATP (module M00049, complete in this genome)
(1) IMP => N6-(1,2-Dicarboxyethyl)-AMP. GTP + IMP + L-Aspartate <=> GDP + Orthophosphate + N6-(1,2-Dicarboxyethyl)-AMP (R01135, EC 6.3.4.4). Catalysed by adenylosuccinate synthase: M635_03180.
(2) N6-(1,2-Dicarboxyethyl)-AMP => AMP. N6-(1,2-Dicarboxyethyl)-AMP <=> Fumarate + AMP (R01083, EC 4.3.2.2). Catalysed by adenylosuccinate lyase: M635_04475.
(3) AMP => ADP. ATP + AMP <=> 2 ADP (R00127, EC 2.7.4.3). Catalysed by adenylate kinase: M635_07545.
(4) ADP => ATP. ATP + NDP <=> ADP + Nucleoside triphosphate (R00331, EC 2.7.4.6). Catalysed by nucleoside-diphosphate kinase: ndk.

## Riboflavin biosynthesis, plants and bacteria, GTP => riboflavin/FMN/FAD (module M00125, partly present)
(1) GTP => 2,5-Diamino-6-(5-phospho-D-ribosylamino)pyrimidin-4(3H)-one. GTP + 4 H2O <=> Formate + 2,5-Diamino-6-(5-phospho-D-ribosylamino)pyrimidin-4(3H)-one + 2 Orthophosphate (R00425, EC 3.5.4.25). Catalysed by GTP cyclohydrolase II: M635_00445; 3,4-dihydroxy 2-butanone 4-phosphate synthase / GTP cyclohydrolase II: M635_07225.
(2) 2,5-Diamino-6-(5-phospho-D-ribosylamino)pyrimidin-4(3H)-one => 5-Amino-6-(5'-phosphoribosylamino)uracil. 2,5-Diamino-6-(5-phospho-D-ribosylamino)pyrimidin-4(3H)-one + H2O <=> 5-Amino-6-(5'-phosphoribosylamino)uracil + Ammonia (R03459, EC 3.5.4.26). Catalysed by diaminohydroxyphosphoribosylaminopyrimidine deaminase / 5-amino-6-(5-phosphoribosylamino)uracil reductase: M635_03800.
(3) 5-Amino-6-(5'-phosphoribosylamino)uracil => 5-Amino-6-(5'-phospho-D-ribitylamino)uracil. 5-Amino-6-(5'-phospho-D-ribitylamino)uracil + NADP+ <=> 5-Amino-6-(5'-phosphoribosylamino)uracil + NADPH + H+ (R03458, EC 1.1.1.193). Catalysed by diaminohydroxyphosphoribosylaminopyrimidine deaminase / 5-amino-6-(5-phosphoribosylamino)uracil reductase: M635_03800.
(4) 5-Amino-6-(5'-phospho-D-ribitylamino)uracil => 5-Amino-6-(1-D-ribitylamino)uracil. Reaction R07280. No gene is listed for this step.
(5) New starting compound: D-Ribulose 5-phosphate => L-3,4-Dihydroxybutan-2-one 4-phosphate. D-Ribulose 5-phosphate <=> L-3,4-Dihydroxybutan-2-one 4-phosphate + Formate (R07281, EC 4.1.99.12). Catalysed by 3,4-dihydroxy 2-butanone 4-phosphate synthase / GTP cyclohydrolase II: M635_07225.
(6) 5-Amino-6-(1-D-ribitylamino)uracil + L-3,4-Dihydroxybutan-2-one 4-phosphate => 6,7-Dimethyl-8-(D-ribityl)lumazine. 5-Amino-6-(1-D-ribitylamino)uracil + L-3,4-Dihydroxybutan-2-one 4-phosphate <=> 6,7-Dimethyl-8-(D-ribityl)lumazine + 2 H2O + Orthophosphate (R04457, EC 2.5.1.78). Catalysed by 6,7-dimethyl-8-ribityllumazine synthase: ribH (M635_06225).
(7) 6,7-Dimethyl-8-(D-ribityl)lumazine => Riboflavin. 2 6,7-Dimethyl-8-(D-ribityl)lumazine <=> Riboflavin + 5-Amino-6-(1-D-ribitylamino)uracil (R00066, EC 2.5.1.9). Catalysed by riboflavin synthase: M635_01780.
(8) Riboflavin => FMN. ATP + Riboflavin <=> ADP + FMN (R00549, EC 2.7.1.26). Catalysed by riboflavin kinase / FMN adenylyltransferase: M635_07310.
(9) FMN => FAD. ATP + FMN <=> Diphosphate + FAD (R00161, EC 2.7.7.2). Catalysed by riboflavin kinase / FMN adenylyltransferase: M635_07310.

## Thiamine biosynthesis, prokaryotes, AIR (+ DXP/tyrosine) => TMP/TPP (module M00127, partly present)
(1) Sulfur-carrier protein => Adenylyl-[sulfur-carrier protein]. Sulfur-carrier protein + ATP <=> Adenylyl-[sulfur-carrier protein] + Diphosphate (R07459, EC 2.7.7.73). Catalysed by sulfur carrier protein ThiS adenylyltransferase: M635_00690.
(2) Adenylyl-[sulfur-carrier protein] => Thiocarboxy-[sulfur-carrier protein]. Reaction R07461. No gene is listed for this step.
(3) New starting compound: L-Tyrosine => Iminoglycine. L-Tyrosine + S-Adenosyl-L-methionine + Reduced acceptor <=> Iminoglycine + 4-Cresol + 5'-Deoxyadenosine + L-Methionine + Acceptor (R10246, EC 4.1.99.19). Catalysed by 2-iminoacetate synthase: M635_00680.
(4) 1-Deoxy-D-xylulose 5-phosphate + Iminoglycine + Thiocarboxy-[sulfur-carrier protein] => 2-[(2R,5Z)-2-Carboxy-4-methylthiazol-5(2H)-ylidene]ethyl phosphate. 1-Deoxy-D-xylulose 5-phosphate + Iminoglycine + Thiocarboxy-[sulfur-carrier protein] <=> 2-[(2R,5Z)-2-Carboxy-4-methylthiazol-5(2H)-ylidene]ethyl phosphate + Sulfur-carrier protein + 2 H2O (R10247, EC 2.8.1.10). Catalysed by thiazole synthase: M635_00685.
(5) 2-[(2R,5Z)-2-Carboxy-4-methylthiazol-5(2H)-ylidene]ethyl phosphate => 2-(2-Carboxy-4-methylthiazol-5-yl)ethyl phosphate. Reaction R09977. No gene is listed for this step.
(6) New starting compound: Aminoimidazole ribotide => 4-Amino-2-methyl-5-(phosphooxymethyl)pyrimidine. Aminoimidazole ribotide + S-Adenosyl-L-methionine <=> 4-Amino-2-methyl-5-(phosphooxymethyl)pyrimidine + 5'-Deoxyadenosine + L-Methionine + Formate + CO (R03472, EC 4.1.99.17). Catalysed by phosphomethylpyrimidine synthase: M635_06600.
(7) 4-Amino-2-methyl-5-(phosphooxymethyl)pyrimidine => 4-Amino-5-hydroxymethyl-2-methylpyrimidine diphosphate. ATP + 4-Amino-2-methyl-5-(phosphooxymethyl)pyrimidine <=> ADP + 4-Amino-5-hydroxymethyl-2-methylpyrimidine diphosphate (R04509, EC 2.7.4.7). Catalysed by hydroxymethylpyrimidine/phosphomethylpyrimidine kinase: M635_01115.
(8) 4-Amino-5-hydroxymethyl-2-methylpyrimidine diphosphate + 2-(2-Carboxy-4-methylthiazol-5-yl)ethyl phosphate => Thiamin monophosphate. 4-Amino-5-hydroxymethyl-2-methylpyrimidine diphosphate + 2-(2-Carboxy-4-methylthiazol-5-yl)ethyl phosphate <=> Thiamin monophosphate + Diphosphate + CO2 (R10712, EC 2.5.1.3). Catalysed by thiamine-phosphate pyrophosphorylase: M635_00675, M635_01110.
(9) Thiamin monophosphate => Thiamin diphosphate. ATP + Thiamin monophosphate <=> ADP + Thiamin diphosphate (R00617, EC 2.7.4.16). Catalysed by thiamine-monophosphate kinase: M635_02990.

## De novo pyrimidine biosynthesis, glutamine (+ PRPP) => UMP (module M00051, partly present)
(1) L-Glutamine => Carbamoyl phosphate. 2 ATP + L-Glutamine + HCO3- + H2O <=> 2 ADP + Orthophosphate + L-Glutamate + Carbamoyl phosphate (R00575, EC 6.3.5.5). Catalysed by carbamoyl-phosphate synthase large subunit: M635_05670; carbamoyl-phosphate synthase small subunit: M635_03160.
(2) Carbamoyl phosphate => N-Carbamoyl-L-aspartate. Carbamoyl phosphate + L-Aspartate <=> Orthophosphate + N-Carbamoyl-L-aspartate (R01397, EC 2.1.3.2). Catalysed by aspartate carbamoyltransferase catalytic subunit: M635_01195.
(3) N-Carbamoyl-L-aspartate => (S)-Dihydroorotate. (S)-Dihydroorotate + H2O <=> N-Carbamoyl-L-aspartate (R01993, EC 3.5.2.3). Catalysed by dihydroorotase: M635_01665, M635_05575.
(4) (S)-Dihydroorotate => Orotate. (S)-Dihydroorotate + Quinone <=> Orotate + Hydroquinone (R01868, EC 1.3.5.2). Catalysed by dihydroorotate dehydrogenase: M635_08320.
(5) Orotate + 5-Phospho-alpha-D-ribose 1-diphosphate => Orotidine 5'-phosphate. Orotidine 5'-phosphate + Diphosphate <=> Orotate + 5-Phospho-alpha-D-ribose 1-diphosphate (R01870, EC 2.4.2.10). Catalysed by orotate phosphoribosyltransferase: M635_05455.
(6) Orotidine 5'-phosphate => UMP. Orotidine 5'-phosphate <=> UMP + CO2 (R00965, EC 4.1.1.23). Catalysed by orotidine-5'-phosphate decarboxylase: M635_06215.

## Pantothenate biosynthesis, valine/L-aspartate => pantothenate (module M00119, partly present)
(1) L-Valine <=> 3-Methyl-2-oxobutanoic acid. L-Valine + 2-Oxoglutarate <=> 3-Methyl-2-oxobutanoic acid + L-Glutamate (R01214, EC 2.6.1.42). Catalysed by branched-chain amino acid aminotransferase: M635_05625.
(2) 3-Methyl-2-oxobutanoic acid => 2-Dehydropantoate. 5,10-Methylenetetrahydrofolate + 3-Methyl-2-oxobutanoic acid + H2O <=> Tetrahydrofolate + 2-Dehydropantoate (R01226, EC 2.1.2.11). Catalysed by 3-methyl-2-oxobutanoate hydroxymethyltransferase: M635_05790.
(3) 2-Dehydropantoate => (R)-Pantoate. Reaction R02472. No gene is listed for this step.
(4) New starting compound: L-Aspartate => beta-Alanine. L-Aspartate <=> beta-Alanine + CO2 (R00489, EC 4.1.1.11). Catalysed by aspartate 1-decarboxylase: M635_05780.
(5) (R)-Pantoate + beta-Alanine => Pantothenate. ATP + (R)-Pantoate + beta-Alanine <=> AMP + Diphosphate + Pantothenate (R02473, EC 6.3.2.1). Catalysed by pantoate--beta-alanine ligase: M635_05785.

## Pyridoxal phosphate biosynthesis, erythrose-4P => pyridoxal-P (module M00124, partly present)
(1) D-Erythrose 4-phosphate <=> 4-Phospho-D-erythronate. Reaction R01825. No gene is listed for this step.
(2) 4-Phospho-D-erythronate <=> 2-Oxo-3-hydroxy-4-phosphobutanoate. Reaction R04210. No gene is listed for this step.
(3) 2-Oxo-3-hydroxy-4-phosphobutanoate <=> O-Phospho-4-hydroxy-L-threonine. O-Phospho-4-hydroxy-L-threonine + 2-Oxoglutarate <=> 2-Oxo-3-hydroxy-4-phosphobutanoate + L-Glutamate (R05085, EC 2.6.1.52). Catalysed by phosphoserine aminotransferase: M635_05930.
(4) O-Phospho-4-hydroxy-L-threonine => 2-Amino-3-oxo-4-phosphonooxybutyrate. O-Phospho-4-hydroxy-L-threonine + NAD+ <=> 2-Amino-3-oxo-4-phosphonooxybutyrate + NADH + H+ (R05681, EC 1.1.1.262). Catalysed by 4-hydroxythreonine-4-phosphate dehydrogenase: M635_01890.
(5) 2-Amino-3-oxo-4-phosphonooxybutyrate => 3-Amino-2-oxopropyl phosphate. 2-Amino-3-oxo-4-phosphonooxybutyrate <=> 3-Amino-2-oxopropyl phosphate + CO2 (R07406, EC 1.1.1.262). Catalysed by 4-hydroxythreonine-4-phosphate dehydrogenase: M635_01890.
(6) 3-Amino-2-oxopropyl phosphate => Pyridoxine phosphate. 3-Amino-2-oxopropyl phosphate + 1-Deoxy-D-xylulose 5-phosphate <=> Pyridoxine phosphate + Orthophosphate + 2 H2O (R05838, EC 2.6.99.2). Catalysed by pyridoxine 5-phosphate synthase: M635_01885.
(7) Pyridoxine phosphate => Pyridoxal phosphate. Reaction R00278. No gene is listed for this step.

## C1-unit interconversion, prokaryotes (module M00140, partly present)
(1) Tetrahydrofolate => 5,10-Methylenetetrahydrofolate. 5,10-Methylenetetrahydrofolate + Glycine + H2O <=> Tetrahydrofolate + L-Serine (R00945, EC 2.1.2.1). Catalysed by glycine hydroxymethyltransferase: M635_06320.
(2) 5,10-Methylenetetrahydrofolate <=> 5,10-Methenyltetrahydrofolate. 5,10-Methylenetetrahydrofolate + NADP+ <=> 5,10-Methenyltetrahydrofolate + NADPH (R01220, EC 1.5.1.5). Catalysed by methylenetetrahydrofolate dehydrogenase (NADP+) / methenyltetrahydrofolate cyclohydrolase: M635_08560.
(3) 5,10-Methenyltetrahydrofolate <=> 10-Formyltetrahydrofolate. 5,10-Methenyltetrahydrofolate + H2O <=> 10-Formyltetrahydrofolate + H+ (R01655, EC 3.5.4.9). Catalysed by methylenetetrahydrofolate dehydrogenase (NADP+) / methenyltetrahydrofolate cyclohydrolase: M635_08560.
(4) 10-Formyltetrahydrofolate => Tetrahydrofolate. Reaction R00943. No gene is listed for this step.

## Further reactions
  Demethylmenaquinol => Menaquinol. Demethylmenaquinol + S-Adenosyl-L-methionine <=> Menaquinol + S-Adenosyl-L-homocysteine (R09736, EC 2.1.1.163). Catalysed by demethylmenaquinone methyltransferase / 2-methoxy-6-polyprenyl-1,4-benzoquinol methylase: M635_05920.
  4-Hydroxybenzoate + all-trans-Polyprenyl diphosphate => 4-Hydroxy-3-polyprenylbenzoate. all-trans-Polyprenyl diphosphate + 4-Hydroxybenzoate <=> 4-Hydroxy-3-polyprenylbenzoate + Diphosphate (R05000, EC 2.5.1.39). Catalysed by 4-hydroxybenzoate polyprenyltransferase: ubiA (M635_05160).
  4-Hydroxy-3-polyprenylbenzoate => 2-Polyprenylphenol. 2-Polyprenylphenol + CO2 <=> 4-Hydroxy-3-polyprenylbenzoate (R04985, EC 4.1.1.98). Catalysed by 4-hydroxy-3-polyprenylbenzoate decarboxylase: M635_07075; flavin prenyltransferase: M635_08145.
  2-Methoxy-6-all-trans-polyprenyl-1,4-benzoquinol => 5-Methoxy-2-methyl-3-(all-trans-polyprenyl)benzene-1,4-diol. S-Adenosyl-L-methionine + 2-Methoxy-6-all-trans-polyprenyl-1,4-benzoquinol <=> S-Adenosyl-L-homocysteine + 5-Methoxy-2-methyl-3-(all-trans-polyprenyl)benzene-1,4-diol (R09737, EC 2.1.1.201). Catalysed by demethylmenaquinone methyltransferase / 2-methoxy-6-polyprenyl-1,4-benzoquinol methylase: M635_05920.
  Coproporphyrin III => Fe-coproporphyrin III. Fe-coproporphyrin III + 2 H+ <=> Coproporphyrin III + Fe2+ (R11329, EC 4.99.1.9). Catalysed by protoporphyrin/coproporphyrin ferrochelatase: M635_06880.
  Nicotinate D-ribonucleotide => Deamino-NAD+. ATP + Nicotinate D-ribonucleotide <=> Diphosphate + Deamino-NAD+ (R03005, EC 2.7.7.18). Catalysed by nicotinate-nucleotide adenylyltransferase: M635_02695.
  Deamino-NAD+ => NAD+. ATP + Deamino-NAD+ + Ammonia <=> AMP + Diphosphate + NAD+ (R00189, EC 6.3.1.5). Catalysed by NAD+ synthase: M635_08350.
  6-(Hydroxymethyl)-7,8-dihydropterin => Dihydropteroate. 6-(Hydroxymethyl)-7,8-dihydropterin + 4-Aminobenzoate <=> Dihydropteroate + H2O (R03066, EC 2.5.1.15). Catalysed by dihydropteroate synthase: M635_07290.
  6-Hydroxymethyl-7,8-dihydropterin diphosphate => Dihydropteroate. 6-Hydroxymethyl-7,8-dihydropterin diphosphate + 4-Aminobenzoate <=> Diphosphate + Dihydropteroate (R03067, EC 2.5.1.15). Catalysed by dihydropteroate synthase: M635_07290.
  Dihydropteroate => Dihydrofolate. ATP + Dihydropteroate + L-Glutamate <=> ADP + Orthophosphate + Dihydrofolate (R02237, EC 6.3.2.12, 6.3.2.17). Catalysed by dihydrofolate synthase / folylpolyglutamate synthase: M635_01145.
  D-Glucose 1-phosphate => UDP-glucose. UTP + D-Glucose 1-phosphate <=> Diphosphate + UDP-glucose (R00289, EC 2.7.7.9). Catalysed by UTP--glucose-1-phosphate uridylyltransferase: M635_03345.
  6-Amino-6-deoxyfutalosine => Futalosine. 6-Amino-6-deoxyfutalosine + H2O <=> Futalosine + Ammonia (R10695, EC 3.5.4.40). Catalysed by aminodeoxyfutalosine deaminase: M635_04705.
  8-Amino-7-(carboxyamino)nonanoate => Dethiobiotin. 8-Amino-7-(carboxyamino)nonanoate + ATP <=> Dethiobiotin + ADP + Orthophosphate (R12934, EC 6.3.3.3). Catalysed by dethiobiotin synthetase: M635_05840.
  Chorismate => 4-Amino-4-deoxychorismate. Chorismate + L-Glutamine <=> 4-Amino-4-deoxychorismate + L-Glutamate (R01716, EC 2.6.1.85). Catalysed by para-aminobenzoate synthetase component II: M635_08585; para-aminobenzoate synthetase / 4-amino-4-deoxychorismate lyase: M635_08590.
  4-Amino-4-deoxychorismate => 4-Aminobenzoate. 4-Amino-4-deoxychorismate <=> 4-Aminobenzoate + Pyruvate (R05553, EC 4.1.3.38). Catalysed by para-aminobenzoate synthetase / 4-amino-4-deoxychorismate lyase: M635_08590.
  GTP => 7,8-Dihydroneopterin 3'-triphosphate. GTP + H2O <=> 7,8-Dihydroneopterin 3'-triphosphate + Formate (R00424, EC 3.5.4.16). Catalysed by GTP cyclohydrolase IA: M635_05300; GTP cyclohydrolase I: M635_07855.
  7,8-Dihydroneopterin 3'-triphosphate => 6-Pyruvoyltetrahydropterin. 7,8-Dihydroneopterin 3'-triphosphate <=> 6-Pyruvoyltetrahydropterin + Triphosphate (R04286, EC 4.2.3.12). Catalysed by 6-pyruvoyltetrahydropterin/6-carboxytetrahydropterin synthase: M635_05135.
  4-Methyl-5-(2-phosphooxyethyl)thiazole + 4-Amino-5-hydroxymethyl-2-methylpyrimidine diphosphate => Thiamin monophosphate. 4-Amino-5-hydroxymethyl-2-methylpyrimidine diphosphate + 4-Methyl-5-(2-phosphooxyethyl)thiazole <=> Diphosphate + Thiamin monophosphate (R03223, EC 2.5.1.3). Catalysed by thiamine-phosphate pyrophosphorylase: M635_00675, M635_01110.
  NAD+ => NADP+. ATP + NAD+ <=> ADP + NADP+ (R00104, EC 2.7.1.23). Catalysed by NAD+ kinase: pnk (M635_07555).
  Tetrahydrofolate <=> THF-L-glutamate. ATP + Tetrahydrofolate + L-Glutamate <=> ADP + Orthophosphate + THF-L-glutamate (R00942, EC 6.3.2.17). Catalysed by dihydrofolate synthase / folylpolyglutamate synthase: M635_01145.
  Thiamine => 5-(2-Hydroxyethyl)-4-methylthiazole + 4-Amino-5-hydroxymethyl-2-methylpyrimidine. Thiamine + H2O <=> 4-Amino-5-hydroxymethyl-2-methylpyrimidine + 5-(2-Hydroxyethyl)-4-methylthiazole + H+ (R02133, EC 3.5.99.2). Catalysed by thiaminase (transcriptional activator TenA): M635_06545.
  4-Amino-5-hydroxymethyl-2-methylpyrimidine => 4-Amino-2-methyl-5-(phosphooxymethyl)pyrimidine. ATP + 4-Amino-5-hydroxymethyl-2-methylpyrimidine <=> ADP + 4-Amino-2-methyl-5-(phosphooxymethyl)pyrimidine (R03471, EC 2.7.1.49). Catalysed by hydroxymethylpyrimidine/phosphomethylpyrimidine kinase: M635_01115.
  L-Methionine => S-Adenosyl-L-methionine. Orthophosphate + Diphosphate + S-Adenosyl-L-methionine <=> ATP + L-Methionine + H2O (R00177, EC 2.5.1.6). Catalysed by S-adenosylmethionine synthetase: M635_01185.
  Nicotinate => Nicotinate D-ribonucleotide. Nicotinate D-ribonucleotide + Diphosphate + ADP + Orthophosphate <=> Nicotinate + 5-Phospho-alpha-D-ribose 1-diphosphate + ATP + H2O + H+ (R01724, EC 6.3.4.21). Catalysed by nicotinate phosphoribosyltransferase: M635_05440.
  L-Cysteine => [Enzyme]-S-sulfanylcysteine. [Enzyme]-cysteine + L-Cysteine <=> [Enzyme]-S-sulfanylcysteine + L-Alanine (R07460, EC 2.8.1.7). Catalysed by cysteine desulfurase: M635_05490.
  THF-polyglutamate <=> THF-polyglutamate. ATP + THF-polyglutamate(n) + L-Glutamate <=> ADP + Orthophosphate + THF-polyglutamate(n+1) (R04241, EC 6.3.2.17). Catalysed by dihydrofolate synthase / folylpolyglutamate synthase: M635_01145.

## Other genes on the map
  M635_04695: 2-amino-4-hydroxy-6-hydroxymethyldihydropteridine pyrophosphokinase [K00950; EC 2.7.6.3]

## Modules complete in this genome
  Adenine ribonucleotide biosynthesis, IMP => ADP,ATP (M00049)
  Pyrimidine ribonucleotide biosynthesis, UMP => UDP/UTP,CDP/CTP (M00052)
  Coenzyme A biosynthesis, pantothenate => CoA (M00120)
  Heme biosynthesis, plants and bacteria, glutamate => heme (M00121)
  Biotin biosynthesis, pimeloyl-ACP/CoA => biotin (M00123)
  Pimeloyl-ACP biosynthesis, BioC-BioH pathway, malonyl-ACP => pimeloyl-ACP (M00572)
  Molybdenum cofactor biosynthesis, GTP => molybdenum cofactor (M00880)
  Menaquinone biosynthesis, modified futalosine pathway (M00931)
